One subsystem of combined_model (LewisLabUCSD/celegans_reconciliation), a genome-scale metabolic model of an organism or community that the file does not name: 6 reactions and 2 genes.

1. chitinase, EC 3.2.1.14
   chitodextrin -> H2O + chitin  (cytosol)
   Genes: cht-1
   Note: proteins: C04F6.3

2. RXN909_278_c, EC 3.2.1.14
   H2O + chitin -> N-Acetyl-D-glucosamine  (cytosol)
   Genes: cht-1
   Note: proteins: C04F6.3

3. chitotriose synthase, EC 3.2.1.14
   H2O + chitodextrin -> chitotriose  (cytosol)
   Genes: cht-1
   Note: proteins: C04F6.3

4. chitotriose β-N-acetylglucosaminidase, EC 3.2.1.52
   H2O + chitotriose -> N-Acetyl-D-glucosamine + N,N-diacetylchitobiose  (cytosol)
   Genes: hex-1
   Note: proteins: T14F9.3

5. N,N'-diacetylchitobiose                        β-N-acetylglucosaminidase, EC 3.2.1.52
   H2O + N,N-diacetylchitobiose -> 2 N-Acetyl-D-glucosamine  (cytosol)
   Genes: hex-1
   Note: proteins: T14F9.3

6. N,N'-diacetylchitobiose synthase, EC 3.2.1.14
   H2O + chitodextrin -> N,N-diacetylchitobiose  (cytosol)
   Genes: cht-1
   Note: proteins: C04F6.3

Subsystem: chitin degradation